Peptidoglycan biosynthesis - Pantoea vagans FDAARGOS_160
KEGG pathway pagg00550
Organism: Pantoea vagans FDAARGOS_160 (Prokaryotes > Bacteria > Enterobacteria > Pantoea)
Genes are placed on KEGG's reference pathway by orthology. The organism may not use every step.
Class: Metabolism > Glycan biosynthesis and metabolism

Peptidoglycan is a macromolecule made of long aminosugar strands cross-linked by short peptides. It forms the cell wall in bacteria surrounding the cytoplasmic membrane. The glycan strands are typically comprised of repeating N-acetylglucosamine (GlcNAc) and N-acetylmuramic acid (MurNAc) disaccharides. Each MurNAc is linked to a peptide of three to five amino acid residues. Disaccharide subunits are first assembled on the cytoplasmic side of the bacterial membrane on a polyisoprenoid anchor (lipid I and II). Polymerization of disaccharide subunits by transglycosylases and cross-linking of glycan strands by transpeptidases occur on the other side of the membrane. Bacterial cell wall biosynthesis inhibitors form a major class of antibiotics.

## Reactions
* UDP-N-acetyl-alpha-D-glucosamine => UDP-N-acetyl-3-(1-carboxyvinyl)-D-glucosamine. Phosphoenolpyruvate + UDP-N-acetyl-alpha-D-glucosamine <=> UDP-N-acetyl-3-(1-carboxyvinyl)-D-glucosamine + Orthophosphate (R00660, EC 2.5.1.7). Catalysed by UDP-N-acetylglucosamine 1-carboxyvinyltransferase: murA (AL522_06365).
* UDP-N-acetyl-3-(1-carboxyvinyl)-D-glucosamine => UDP-N-acetylmuramate. UDP-N-acetylmuramate + NAD+ <=> UDP-N-acetyl-3-(1-carboxyvinyl)-D-glucosamine + NADH + H+ (R03191, EC 1.3.1.98). Catalysed by UDP-N-acetylmuramate dehydrogenase: AL522_05385.
* UDP-N-acetylmuramate => UDP-N-acetylmuramoyl-L-alanine. ATP + UDP-N-acetylmuramate + L-Alanine <=> ADP + Orthophosphate + UDP-N-acetylmuramoyl-L-alanine (R03193, EC 6.3.2.8). Catalysed by UDP-N-acetylmuramate--alanine ligase: AL522_07580.
* UDP-N-acetylmuramoyl-L-alanine => UDP-N-acetylmuramoyl-L-alanyl-D-glutamate. ATP + UDP-N-acetylmuramoyl-L-alanine + D-Glutamate <=> ADP + Orthophosphate + UDP-N-acetylmuramoyl-L-alanyl-D-glutamate (R02783, EC 6.3.2.9). Catalysed by UDP-N-acetylmuramoylalanine--D-glutamate ligase: AL522_07565.
* UDP-N-acetylmuramoyl-L-alanyl-gamma-D-glutamyl-L-lysine + D-Alanyl-D-alanine => UDPMurNAc(oyl-L-Ala-D-gamma-Glu-L-Lys-D-Ala-D-Ala). ATP + UDP-N-acetylmuramoyl-L-alanyl-gamma-D-glutamyl-L-lysine + D-Alanyl-D-alanine <=> ADP + Orthophosphate + UDPMurNAc(oyl-L-Ala-D-gamma-Glu-L-Lys-D-Ala-D-Ala) (R04573, EC 6.3.2.10). Catalysed by UDP-N-acetylmuramoyl-tripeptide--D-alanyl-D-alanine ligase: AL522_07555.
* UDPMurNAc(oyl-L-Ala-D-gamma-Glu-L-Lys-D-Ala-D-Ala) + di-trans,poly-cis-Undecaprenyl phosphate => MurAc(oyl-L-Ala-D-gamma-Glu-L-Lys-D-Ala-D-Ala)-diphospho-undecaprenol. UDPMurNAc(oyl-L-Ala-D-gamma-Glu-L-Lys-D-Ala-D-Ala) + di-trans,poly-cis-Undecaprenyl phosphate <=> UMP + MurAc(oyl-L-Ala-D-gamma-Glu-L-Lys-D-Ala-D-Ala)-diphospho-undecaprenol (R05629, EC 2.7.8.13). Catalysed by phospho-N-acetylmuramoyl-pentapeptide-transferase: AL522_07560.
* MurAc(oyl-L-Ala-D-gamma-Glu-L-Lys-D-Ala-D-Ala)-diphospho-undecaprenol => Undecaprenyl-diphospho-N-acetylmuramoyl-(N-acetylglucosamine)-L-alanyl-gamma-D-glutamyl-L-lysyl-D-alanyl-D-alanine. MurAc(oyl-L-Ala-D-gamma-Glu-L-Lys-D-Ala-D-Ala)-diphospho-undecaprenol + UDP-N-acetyl-alpha-D-glucosamine <=> Undecaprenyl-diphospho-N-acetylmuramoyl-(N-acetylglucosamine)-L-alanyl-gamma-D-glutamyl-L-lysyl-D-alanyl-D-alanine + UDP (R05662, EC 2.4.1.227). Catalysed by UDP-N-acetylglucosamine--N-acetylmuramyl-(pentapeptide) pyrophosphoryl-undecaprenol N-acetylglucosamine transferase: murG (AL522_07575).
* UDP-N-acetylmuramoyl-L-alanyl-D-glutamate => UDP-N-acetylmuramoyl-L-alanyl-gamma-D-glutamyl-meso-2,6-diaminopimelate. ATP + UDP-N-acetylmuramoyl-L-alanyl-D-glutamate + meso-2,6-Diaminoheptanedioate <=> ADP + Orthophosphate + UDP-N-acetylmuramoyl-L-alanyl-gamma-D-glutamyl-meso-2,6-diaminopimelate (R02788, EC 6.3.2.13). Catalysed by UDP-N-acetylmuramoyl-L-alanyl-D-glutamate--2,6-diaminopimelate ligase: AL522_07550.
* UDP-N-acetylmuramoyl-L-alanyl-gamma-D-glutamyl-meso-2,6-diaminopimelate + D-Alanyl-D-alanine => UDP-N-acetylmuramoyl-L-alanyl-D-glutamyl-6-carboxy-L-lysyl-D-alanyl-D-alanine. ATP + UDP-N-acetylmuramoyl-L-alanyl-gamma-D-glutamyl-meso-2,6-diaminopimelate + D-Alanyl-D-alanine <=> ADP + Orthophosphate + UDP-N-acetylmuramoyl-L-alanyl-D-glutamyl-6-carboxy-L-lysyl-D-alanyl-D-alanine (R04617, EC 6.3.2.10). Catalysed by UDP-N-acetylmuramoyl-tripeptide--D-alanyl-D-alanine ligase: AL522_07555.
* UDP-N-acetylmuramoyl-L-alanyl-D-glutamyl-6-carboxy-L-lysyl-D-alanyl-D-alanine + di-trans,poly-cis-Undecaprenyl phosphate => Undecaprenyl-diphospho-N-acetylmuramoyl-L-alanyl-D-glutamyl-meso-2,6-diaminopimeloyl-D-alanyl-D-alanine. UDP-N-acetylmuramoyl-L-alanyl-D-glutamyl-6-carboxy-L-lysyl-D-alanyl-D-alanine + di-trans,poly-cis-Undecaprenyl phosphate <=> UMP + Undecaprenyl-diphospho-N-acetylmuramoyl-L-alanyl-D-glutamyl-meso-2,6-diaminopimeloyl-D-alanyl-D-alanine (R05630, EC 2.7.8.13). Catalysed by phospho-N-acetylmuramoyl-pentapeptide-transferase: AL522_07560.
* Undecaprenyl-diphospho-N-acetylmuramoyl-L-alanyl-D-glutamyl-meso-2,6-diaminopimeloyl-D-alanyl-D-alanine => Undecaprenyl-diphospho-N-acetylmuramoyl-(N-acetylglucosamine)-L-alanyl-D-glutamyl-meso-2,6-diaminopimeloyl-D-alanyl-D-alanine. Undecaprenyl-diphospho-N-acetylmuramoyl-L-alanyl-D-glutamyl-meso-2,6-diaminopimeloyl-D-alanyl-D-alanine + UDP-N-acetyl-alpha-D-glucosamine <=> Undecaprenyl-diphospho-N-acetylmuramoyl-(N-acetylglucosamine)-L-alanyl-D-glutamyl-meso-2,6-diaminopimeloyl-D-alanyl-D-alanine + UDP (R05032, EC 2.4.1.227). Catalysed by UDP-N-acetylglucosamine--N-acetylmuramyl-(pentapeptide) pyrophosphoryl-undecaprenol N-acetylglucosamine transferase: murG.
* UDP-N-acetyl-3-(1-carboxyvinyl)-D-glucosamine => UDP-N-acetylmuramate. UDP-N-acetylmuramate + NADP+ <=> UDP-N-acetyl-3-(1-carboxyvinyl)-D-glucosamine + NADPH + H+ (R03192, EC 1.3.1.98). Catalysed by UDP-N-acetylmuramate dehydrogenase: AL522_05385.
* D-Alanine <=> D-Alanyl-D-alanine. ATP + 2 D-Alanine <=> ADP + Orthophosphate + D-Alanyl-D-alanine (R01150, EC 6.3.2.4). Catalysed by D-alanine-D-alanine ligase: ddl (AL522_07585), AL522_20730.
* trans,trans-Farnesyl diphosphate => di-trans,poly-cis-Undecaprenyl diphosphate. trans,trans-Farnesyl diphosphate + 8 Isopentenyl diphosphate <=> di-trans,poly-cis-Undecaprenyl diphosphate + 8 Diphosphate (R06447, EC 2.5.1.31). Catalysed by undecaprenyl diphosphate synthase: AL522_07985.
* di-trans,poly-cis-Undecaprenyl diphosphate => di-trans,poly-cis-Undecaprenyl phosphate. di-trans,poly-cis-Undecaprenyl diphosphate + H2O <=> di-trans,poly-cis-Undecaprenyl phosphate + Orthophosphate (R05627, EC 3.6.1.27). Catalysed by undecaprenyl-diphosphatase: AL522_20455; undecaprenyl-diphosphatase: AL522_10735.

## Other genes on the map
* AL522_06275: monofunctional biosynthetic peptidoglycan transglycosylase [K03814; EC 2.4.99.28]
* AL522_21875: carboxypeptidase/penicillin-binding protein 1A [K05366; EC 2.4.99.28, 3.4.16.4]
* mrcB (AL522_07875): bifunctional glycosyl transferase/transpeptidase [K05365; EC 2.4.99.28, 3.4.16.4]
* AL522_18460: penicillin-binding protein 1C [K05367; EC 2.4.99.28]
* AL522_09780: penicillin-binding protein 2 [K05515; EC 3.4.16.4]
* mrdA (AL522_20150): penicillin-binding protein 2 [K05515; EC 3.4.16.4]
* AL522_06640: peptidoglycan synthase [K03587; EC 3.4.16.4]
* AL522_07545: peptidoglycan glycosyltransferase FtsI [K03587; EC 3.4.16.4]
* AL522_09765: serine-type D-Ala-D-Ala carboxypeptidase [K07258; EC 3.4.16.4]
* AL522_10730: serine-type D-Ala-D-Ala carboxypeptidase [K07258; EC 3.4.16.4]
* AL522_16570: serine-type D-Ala-D-Ala carboxypeptidase DacD [K07258; EC 3.4.16.4]
* AL522_06465: serine-type D-Ala-D-Ala carboxypeptidase [K07259; EC 3.4.16.4, 3.4.21.-]
